Generated by homology with MetaCyc database (JunGeng/Microbiota-D3): thiamine salvage IV (yeast)
Organism: Haemophilus haemolyticus
4 reactions and 3 genes.

reaction | equation | compartment | EC | gene rule | PMID
THIAZOLSYN3-RXN: hydroxyethylthiazole kinase | ATP + 5-(2-hydroxyethyl)-4-methylthiazole -> ADP + H+ + 4-methyl-5-(2-phosphooxyethyl)thiazole | system | 2.7.1.50 | WP_005647061.1 | -
THI-P-SYN-RXN: TMP diphosphorylase;thiamine-phosphate diphosphorylase;thiamine monophosphate pyrophosphorylase;thiamine phosphate synthase | 4-amino-2-methyl-5-(diphosphooxymethyl)pyrimidine + H+ + 4-methyl-5-(2-phosphooxyethyl)thiazole -> diphosphate + thiamine phosphate | system | 2.5.1.3 | WP_005647106.1 | -
OHMETPYRKIN-RXN: HMP kinase;4-amino-2-methyl-5-hydroxymethylpyrimidine kinase;hydroxymethylpyrimidine (HMP) kinase | ATP + 4-amino-2-methyl-5-pyrimidinemethanol -> ADP + 4-amino-2-methyl-5-(phosphooxymethyl)pyrimidine + H+ | system | 2.7.1.49 | WP_005636476.1 | -
PYRIMSYN3-RXN: 4-amino-2-methyl-5-phosphomethylpyrimidine kinase;HMP-P kinase;4-amino-2-methyl-5-hydroxymethylpyrimidine phosphate kinase;hydroxymethylpyrimidine phosphate (HMP-P) kinase | 4-amino-2-methyl-5-(phosphooxymethyl)pyrimidine + ATP -> ADP + 4-amino-2-methyl-5-(diphosphooxymethyl)pyrimidine | system | 2.7.4.7 | WP_005636476.1 | -

Genes: WP_005636476.1, WP_005647061.1, WP_005647106.1